One subsystem of Model Exported from COBRA Toolbox (hongzhonglu/yeast_GEM_multi_omics_analysis), a genome-scale metabolic model of Saccharomyces cerevisiae S288C: 5 reactions and 2 genes.

- D-glucose 1-phosphate + H+ + UTP <=> diphosphate + UDP-D-glucose in the cytoplasm. UTP-glucose-1-phosphate uridylyltransferase, encoded by YHL012W or UGP1 [YKL035W]. MetaNetX ID curated (PR #220)
- ATP + D-tagatose => ADP + H+ + D-tagatofuranose 6-phosphate in the cytoplasm. ATP:D-tagatose 6-phosphotransferase, no gene assigned.
- D-tagatofuranose 6-phosphate <=> D-fructose 6-phosphate in the cytoplasm. D-tagatose 6-phosphate 4-epimerase, no gene assigned. added after the Biolog update (PR #149); D-tagatose_C Source
- H2O + stachyose => D-galactose + raffinose in the cytoplasm. a-galactosidase (stachyose), no gene assigned. metabolites observed in metabolomics data (PR #156)
- sucrose + stachyose => 2 raffinose in the cytoplasm. stachyose synthase, no gene assigned. metabolites observed in metabolomics data (PR #156)

Subsystem: Galactose metabolism